Novobiocin biosynthesis in Desulfosporosinus meridiei (strain ATCC BAA-275 / DSM 13257 / NCIMB 13706 / S10)
Subsystem of Path2Models BMID000000142419, a genome-scale metabolic model of Desulfosporosinus meridiei (strain ATCC BAA-275 / DSM 13257 / NCIMB 13706 / S10). It holds 2 reactions and 3 genes.
The model assigns no subsystems; reactions are grouped by the KEGG pathway of their KEGG reaction, so a group may be only a fragment of its pathway. Arrows are two-way because the pipeline did not curate directions.

1. L-tyrosine:2-oxoglutarate aminotransferase, EC 2.6.1.1, 2.6.1.5, 2.6.1.57, 2.6.1.9
   2-oxoglutarate + L-tyrosine zwitterion <-> 3-(4-hydroxyphenyl)pyruvate + L-glutamate  (intracellular)
   Genes: Desmer_2778 or Desmer_0764
   KEGG R00734

2. Prephenate:NAD+ oxidoreductase(decarboxylating), EC 1.3.1.12, 1.3.1.43, 1.3.1.52
   prephenate + NAD(+) <-> NADH(2-) + CO(2) + 3-(4-hydroxyphenyl)pyruvate  (intracellular)
   Genes: Desmer_1109
   KEGG R01728